# Protein export - Escherichia coli K-12 C3026
KEGG pathway ecoc03060
Organism: Escherichia coli K-12 C3026 (Prokaryotes > Bacteria > Enterobacteria > Escherichia)
Genes are placed on KEGG's reference pathway by orthology. The organism may not use every step.
Class: Genetic Information Processing > Folding, sorting and degradation

The protein export is the active transport of proteins from the cytoplasm to the exterior of the cell, or to the periplasmic compartment in Gram-negative bacteria. The sec dependent pathway is the general protein export system that transports newly synthesized proteins into or across the cell membrane. The translocation channel is formed from a conserved trimeric membrane protein complex, called the Sec61/SecY complex. The twin-arginine translocation (Tat) pathway is another protein transport system that transports folded proteins in bacteria, archaea, and chloroplasts. Many Tat systems comprise three functionally different membrane proteins, TatA, TatB, and TatC, but TatA and TatE seem to have overlapping functions, with TatA having by far the more important role.

## Genes
  secY (C3026_17940): preprotein translocase subunit SecY [K03076]
  secE (C3026_21505): preprotein translocase subunit SecE [K03073]
  secG (C3026_17290): preprotein translocase subunit SecG [K03075]
  secD (C3026_01985): preprotein translocase subunit SecD [K03072]
  C3026_01990: preprotein translocase subunit SecF [K03074]
  yajC (C3026_01980): preprotein translocase subunit YajC [K03210]
  C3026_20090: membrane protein insertase YidC [K03217]
  secA (C3026_00395): preprotein translocase subunit SecA [K03070; EC 7.4.2.8]
  C3026_19570: preprotein translocase subunit SecB [K03071]
  C3026_00390: SecA regulator SecM [K13301]
  C3026_14450: signal recognition particle [K03106; EC 3.6.5.4]
  C3026_18765: signal recognition particle-docking protein FtsY [K03110]
  tatA (C3026_20755): preprotein translocase subunit SecA [K03116]
  C3026_20760: preprotein translocase [K03117]
  C3026_20765: twin-arginine protein translocation system subunit TatC [K03118]
  tatE (C3026_03130): preprotein translocase subunit SecE [K03425]
  C3026_14225: S26 family signal peptidase [K03100; EC 3.4.21.89]
  lspA (C3026_00130): signal peptidase II [K03101; EC 3.4.23.36]
